filtered-Reactions.tbl (DriesClose/Validation-PaRMMoSaHN): acetoacetate degradation (to acetyl CoA)
Organism: an organism or community that the file does not name
3 reactions and 7 genes.

reaction | equation | compartment | EC | gene rule | PMID
Acetyl-CoA:acetyl-CoA C-acetyltransferase | 2 Acetyl-CoA <=> CoA + Acetoacetyl-CoA | cytosol | 2.3.1.16, 2.3.1.9 | HFBJIN_02335 or HFBJIN_18645 | -
Butanoyl-CoA:acetoacetate CoA-transferase | Butyryl-CoA + Acetoacetate <=> Acetoacetyl-CoA + Butyrate | cytosol | 2.8.3.9 | (HFBJIN_13680 or HFBJIN_15120 or HFBJIN_19625) and (HFBJIN_15125 or HFBJIN_19620) | -
butanoyl-CoA:acetyl-CoA C-butanoyltransferase | Acetyl-CoA + Butyryl-CoA <=> CoA + 3-Oxohexanoyl-CoA | cytosol | 2.3.1.9, 2.3.1.16 | HFBJIN_02335 or HFBJIN_18645 | -